Polyketide sugar unit biosynthesis in Streptococcus oralis (strain Uo5)
Subsystem of Path2Models BMID000000140994, a genome-scale metabolic model of Streptococcus oralis (strain Uo5). It holds 2 reactions and 3 genes.
The model assigns no subsystems; reactions are grouped by the KEGG pathway of their KEGG reaction, so a group may be only a fragment of its pathway. Arrows are two-way because the pipeline did not curate directions.

reaction | equation | compartment | EC | gene rule | PMID
MNXR19172_i: dTDP-6-deoxy-L-talose:NADP+ 4-oxidoreductase | H(+) + dTDP-4-dehydro-6-deoxy-L-mannose(2-) + NADPH <-> NADP(+) + dTDP-6-deoxy-beta-L-mannose | intracellular | 1.1.1.133, 1.1.1.134 | SOR_1644 | -
MNXR5009_i: dTDPglucose 4,6-hydro-lyase | H2O + dTDP-4-dehydro-6-deoxy-alpha-D-glucose <-> dTDP-alpha-D-glucose | intracellular | 4.2.1.46 | SOR_1645 or MetaCyc_GH8G_1645_MONOMER | -